# Biosynthesis of amino acids - Arthrobacter sp. Helios
KEGG pathway artl01230
Organism: Arthrobacter sp. Helios (Prokaryotes > Bacteria > Actinomycetota > Arthrobacter)
Genes are placed on KEGG's reference pathway by orthology. The organism may not use every step.
Only part of this genome's gene assignments is listed here.
Class: Pathway map

Valine/isoleucine biosynthesis, pyruvate => valine / 2-oxobutanoate => isoleucine (module M00019, complete in this genome)
(1) Pyruvate => (S)-2-Acetolactate. (S)-2-Acetolactate + CO2 <=> 2 Pyruvate (R00226, EC 2.2.1.6). Catalysed by acetolactate synthase I/III small subunit: ilvN (ArtHe_08580).
(2) (S)-2-Acetolactate <=> 3-Hydroxy-3-methyl-2-oxobutanoic acid (R05071, EC 1.1.1.86). Catalysed by ketol-acid reductoisomerase: ilvC (ArtHe_08575).
(3) 3-Hydroxy-3-methyl-2-oxobutanoic acid => (R)-2,3-Dihydroxy-3-methylbutanoate. (R)-2,3-Dihydroxy-3-methylbutanoate + NADP+ <=> 3-Hydroxy-3-methyl-2-oxobutanoic acid + NADPH + H+ (R04440, EC 1.1.1.86). Catalysed by ketol-acid reductoisomerase: ilvC.
Alternative to steps 2-3: (S)-2-Acetolactate => (R)-2,3-Dihydroxy-3-methylbutanoate. (R)-2,3-Dihydroxy-3-methylbutanoate + NADP+ <=> (S)-2-Acetolactate + NADPH + H+ (R04439, EC 1.1.1.86). Catalysed by ketol-acid reductoisomerase: ilvC.
(4) (R)-2,3-Dihydroxy-3-methylbutanoate => 3-Methyl-2-oxobutanoic acid. (R)-2,3-Dihydroxy-3-methylbutanoate <=> 3-Methyl-2-oxobutanoic acid + H2O (R04441, EC 4.2.1.9). Catalysed by dihydroxy-acid dehydratase: ilvD (ArtHe_08590).
(5) 3-Methyl-2-oxobutanoic acid <=> L-Valine. L-Valine + 2-Oxoglutarate <=> 3-Methyl-2-oxobutanoic acid + L-Glutamate (R01214, EC 2.6.1.42). Catalysed by branched-chain amino acid aminotransferase: ArtHe_08515.
(6) New starting compound: 2-Oxobutanoate => (S)-2-Aceto-2-hydroxybutanoate. Pyruvate + 2-Oxobutanoate <=> (S)-2-Aceto-2-hydroxybutanoate + CO2 (R08648, EC 2.2.1.6). Catalysed by acetolactate synthase I/III small subunit: ilvN.
(7) (S)-2-Aceto-2-hydroxybutanoate <=> (R)-3-Hydroxy-3-methyl-2-oxopentanoate (R05069, EC 1.1.1.86). Catalysed by ketol-acid reductoisomerase: ilvC.
(8) (R)-3-Hydroxy-3-methyl-2-oxopentanoate => (R)-2,3-Dihydroxy-3-methylpentanoate. (R)-2,3-Dihydroxy-3-methylpentanoate + NADP+ <=> (R)-3-Hydroxy-3-methyl-2-oxopentanoate + NADPH + H+ (R05068, EC 1.1.1.86). Catalysed by ketol-acid reductoisomerase: ilvC.
(9) (R)-2,3-Dihydroxy-3-methylpentanoate => (S)-3-Methyl-2-oxopentanoic acid. (R)-2,3-Dihydroxy-3-methylpentanoate <=> (S)-3-Methyl-2-oxopentanoic acid + H2O (R05070, EC 4.2.1.9). Catalysed by dihydroxy-acid dehydratase: ilvD.
(10) (S)-3-Methyl-2-oxopentanoic acid <=> L-Isoleucine. L-Isoleucine + 2-Oxoglutarate <=> (S)-3-Methyl-2-oxopentanoic acid + L-Glutamate (R02199, EC 2.6.1.42). Catalysed by branched-chain amino acid aminotransferase: ArtHe_08515.

Lysine biosynthesis, succinyl-DAP pathway, aspartate => lysine (module M00016, complete in this genome)
(1) L-Aspartate => 4-Phospho-L-aspartate. Reaction R00480.
(2) 4-Phospho-L-aspartate => L-Aspartate 4-semialdehyde. L-Aspartate 4-semialdehyde + Orthophosphate + NADP+ <=> 4-Phospho-L-aspartate + NADPH + H+ (R02291, EC 1.2.1.11). Catalysed by aspartate-semialdehyde dehydrogenase: asd (ArtHe_10805).
(3) L-Aspartate 4-semialdehyde => (2S,4S)-4-Hydroxy-2,3,4,5-tetrahydrodipicolinate. Reaction R10147.
(4) (2S,4S)-4-Hydroxy-2,3,4,5-tetrahydrodipicolinate => 2,3,4,5-Tetrahydrodipicolinate. 2,3,4,5-Tetrahydrodipicolinate + NAD+ + H2O <=> (2S,4S)-4-Hydroxy-2,3,4,5-tetrahydrodipicolinate + NADH + H+ (R04198, EC 1.17.1.8). Catalysed by 4-hydroxy-tetrahydrodipicolinate reductase: dapB (ArtHe_03585). Alternatively: 2,3,4,5-Tetrahydrodipicolinate + NADP+ + H2O <=> (2S,4S)-4-Hydroxy-2,3,4,5-tetrahydrodipicolinate + NADPH + H+ (R04199, EC 1.17.1.8). Catalysed by 4-hydroxy-tetrahydrodipicolinate reductase: dapB.
(5) 2,3,4,5-Tetrahydrodipicolinate => N-Succinyl-2-L-amino-6-oxoheptanedioate. Succinyl-CoA + 2,3,4,5-Tetrahydrodipicolinate + H2O <=> CoA + N-Succinyl-2-L-amino-6-oxoheptanedioate (R04365, EC 2.3.1.117). Catalysed by 2,3,4,5-tetrahydropyridine-2,6-dicarboxylate N-succinyltransferase: dapD (ArtHe_09900).
(6) N-Succinyl-2-L-amino-6-oxoheptanedioate => N-Succinyl-LL-2,6-diaminoheptanedioate. Reaction R04475.
(7) N-Succinyl-LL-2,6-diaminoheptanedioate => LL-2,6-Diaminoheptanedioate. N-Succinyl-LL-2,6-diaminoheptanedioate + H2O <=> Succinate + LL-2,6-Diaminoheptanedioate (R02734, EC 3.5.1.18). Catalysed by succinyl-diaminopimelate desuccinylase: dapE (ArtHe_09895).
(8) LL-2,6-Diaminoheptanedioate <=> meso-2,6-Diaminoheptanedioate (R02735, EC 5.1.1.7). Catalysed by diaminopimelate epimerase: dapF (ArtHe_03680).
(9) meso-2,6-Diaminoheptanedioate => L-Lysine. meso-2,6-Diaminoheptanedioate <=> L-Lysine + CO2 (R00451, EC 4.1.1.20). Catalysed by diaminopimelate decarboxylase: ArtHe_14490.

Histidine biosynthesis, PRPP => histidine (module M00026, complete in this genome)
(1) 5-Phospho-alpha-D-ribose 1-diphosphate => 1-(5-Phospho-D-ribosyl)-ATP. 1-(5-Phospho-D-ribosyl)-ATP + Diphosphate <=> ATP + 5-Phospho-alpha-D-ribose 1-diphosphate (R01071, EC 2.4.2.17). Catalysed by ATP phosphoribosyltransferase: hisG (ArtHe_05185).
(2) 1-(5-Phospho-D-ribosyl)-ATP => Phosphoribosyl-AMP. Reaction R04035.
(3) Phosphoribosyl-AMP => 5-(5-Phospho-D-ribosylaminoformimino)-1-(5-phosphoribosyl)-imidazole-4-carboxamide. Phosphoribosyl-AMP + H2O <=> 5-(5-Phospho-D-ribosylaminoformimino)-1-(5-phosphoribosyl)-imidazole-4-carboxamide (R04037, EC 3.5.4.19). Catalysed by phosphoribosyl-AMP cyclohydrolase: hisI (ArtHe_05220).
(4) 5-(5-Phospho-D-ribosylaminoformimino)-1-(5-phosphoribosyl)-imidazole-4-carboxamide <=> N-(5'-Phospho-D-1'-ribulosylformimino)-5-amino-1-(5''-phospho-D-ribosyl)-4-imidazolecarboxamide (R04640, EC 5.3.1.16). Catalysed by phosphoribosyl isomerase A: priA (ArtHe_03730).
(5) N-(5'-Phospho-D-1'-ribulosylformimino)-5-amino-1-(5''-phospho-D-ribosyl)-4-imidazolecarboxamide => D-erythro-1-(Imidazol-4-yl)glycerol 3-phosphate. N-(5'-Phospho-D-1'-ribulosylformimino)-5-amino-1-(5''-phospho-D-ribosyl)-4-imidazolecarboxamide + L-Glutamine <=> D-erythro-1-(Imidazol-4-yl)glycerol 3-phosphate + 1-(5'-Phosphoribosyl)-5-amino-4-imidazolecarboxamide + L-Glutamate (R04558, EC 4.3.2.10). Catalysed by imidazole glycerol-phosphate synthase subunit HisF: hisF (ArtHe_05190); imidazole glycerol-phosphate synthase subunit HisH: hisH (ArtHe_03720).
(6) D-erythro-1-(Imidazol-4-yl)glycerol 3-phosphate => 3-(Imidazol-4-yl)-2-oxopropyl phosphate. Reaction R03457.
(7) 3-(Imidazol-4-yl)-2-oxopropyl phosphate => L-Histidinol phosphate. Reaction R03243.
(8) L-Histidinol phosphate => L-Histidinol. L-Histidinol phosphate + H2O <=> L-Histidinol + Orthophosphate (R03013, EC 3.1.3.15). Catalysed by histidinol-phosphatase: hisN (ArtHe_09165).
(9) L-Histidinol => L-Histidinal. L-Histidinol + NAD+ <=> L-Histidinal + NADH + H+ (R03012, EC 1.1.1.23). Catalysed by histidinol dehydrogenase: hisD (ArtHe_04475).
(10) L-Histidinal => L-Histidine. L-Histidinal + H2O + NAD+ <=> L-Histidine + NADH + H+ (R01163, EC 1.1.1.23). Catalysed by histidinol dehydrogenase: hisD.

Pentose phosphate pathway, non-oxidative phase, fructose-6P => ribose-5P (module M00007, complete in this genome)
(1) D-Fructose 6-phosphate + D-Glyceraldehyde 3-phosphate <=> D-Erythrose 4-phosphate + D-Xylulose 5-phosphate (R01067, EC 2.2.1.1). Catalysed by transketolase: tkt (ArtHe_06030).
(2) D-Erythrose 4-phosphate + D-Fructose 6-phosphate <=> Sedoheptulose 7-phosphate + D-Glyceraldehyde 3-phosphate. Sedoheptulose 7-phosphate + D-Glyceraldehyde 3-phosphate <=> D-Erythrose 4-phosphate + D-Fructose 6-phosphate (R08575, EC 2.2.1.2). Catalysed by transaldolase: tal (ArtHe_06025).
(3) Sedoheptulose 7-phosphate + D-Glyceraldehyde 3-phosphate <=> D-Ribose 5-phosphate + D-Xylulose 5-phosphate (R01641, EC 2.2.1.1). Catalysed by transketolase: tkt.
(4) D-Xylulose 5-phosphate <=> D-Ribulose 5-phosphate. D-Ribulose 5-phosphate <=> D-Xylulose 5-phosphate (R01529, EC 5.1.3.1). Catalysed by ribulose-phosphate 3-epimerase: rpe (ArtHe_05095).
(5) D-Ribulose 5-phosphate <=> D-Ribose 5-phosphate. Reaction R01056.

Serine biosynthesis, glycerate-3P => serine (module M00020, complete in this genome)
(1) 3-Phospho-D-glycerate <=> 3-Phosphonooxypyruvate. 3-Phospho-D-glycerate + NAD+ <=> 3-Phosphonooxypyruvate + NADH + H+ (R01513, EC 1.1.1.95). Catalysed by D-3-phosphoglycerate dehydrogenase / 2-oxoglutarate reductase: serA (ArtHe_08570).
(2) 3-Phosphonooxypyruvate <=> O-Phospho-L-serine. O-Phospho-L-serine + 2-Oxoglutarate <=> 3-Phosphonooxypyruvate + L-Glutamate (R04173, EC 2.6.1.52). Catalysed by phosphoserine aminotransferase: serC (ArtHe_00455).
(3) O-Phospho-L-serine => L-Serine. O-Phospho-L-serine + H2O <=> L-Serine + Orthophosphate (R00582, EC 3.1.3.3). Catalysed by phosphoserine phosphatase: serB (ArtHe_06125).

Cysteine biosynthesis, serine => cysteine (module M00021, complete in this genome)
(1) L-Serine => O-Acetyl-L-serine. L-Serine + Acetyl-CoA <=> O-Acetyl-L-serine + CoA (R00586, EC 2.3.1.30). Catalysed by serine O-acetyltransferase: cysE (ArtHe_07960).
(2) O-Acetyl-L-serine + Hydrogen sulfide => L-Cysteine. O-Acetyl-L-serine + Hydrogen sulfide <=> L-Cysteine + Acetate (R00897, EC 2.5.1.47). Catalysed by cysteine synthase: cysK (ArtHe_07955).

Proline biosynthesis, glutamate => proline (module M00015, complete in this genome)
(1) L-Glutamate => L-Glutamyl 5-phosphate. ATP + L-Glutamate <=> ADP + L-Glutamyl 5-phosphate (R00239, EC 2.7.2.11). Catalysed by glutamate 5-kinase: proB (ArtHe_07650).
(2) L-Glutamyl 5-phosphate => L-Glutamate 5-semialdehyde. Reaction R03313.
(3) L-Glutamate 5-semialdehyde => (S)-1-Pyrroline-5-carboxylate. L-Glutamate 5-semialdehyde <=> (S)-1-Pyrroline-5-carboxylate + H2O (R03314). Non-enzymatic.
(4) (S)-1-Pyrroline-5-carboxylate => L-Proline. L-Proline + NADP+ <=> (S)-1-Pyrroline-5-carboxylate + NADPH + H+ (R01251, EC 1.5.1.2). Catalysed by pyrroline-5-carboxylate reductase: proC (ArtHe_11655).

Threonine biosynthesis, aspartate => homoserine => threonine (module M00018, partly present)
(1) L-Aspartate => 4-Phospho-L-aspartate. Reaction R00480.
(2) 4-Phospho-L-aspartate => L-Aspartate 4-semialdehyde. Reaction R02291 (asd), as in step 2 of module M00016.
(3) L-Aspartate 4-semialdehyde => L-Homoserine. Reaction R01773 or R01775.
(4) L-Homoserine => O-Phospho-L-homoserine. ATP + L-Homoserine <=> ADP + O-Phospho-L-homoserine (R01771, EC 2.7.1.39). Catalysed by homoserine kinase: thrB (ArtHe_08990).
(5) O-Phospho-L-homoserine => L-Threonine. O-Phospho-L-homoserine + H2O <=> L-Threonine + Orthophosphate (R01466, EC 4.2.3.1). Catalysed by threonine synthase: thrC (ArtHe_08995).

Formaldehyde assimilation, ribulose monophosphate pathway (module M00345, partly present)
(1) D-Ribulose 5-phosphate + Formaldehyde <=> D-arabino-Hex-3-ulose 6-phosphate. Reaction R05338.
(2) D-arabino-Hex-3-ulose 6-phosphate <=> D-Fructose 6-phosphate. Reaction R05339.
(3) D-Fructose 6-phosphate <=> D-Fructose 1,6-bisphosphate. ATP + D-Fructose 6-phosphate <=> ADP + D-Fructose 1,6-bisphosphate (R00756, EC 2.7.1.11). Catalysed by ATP-dependent phosphofructokinase / diphosphate-dependent phosphofructokinase: ArtHe_10730.
(4) D-Fructose 1,6-bisphosphate <=> D-Glyceraldehyde 3-phosphate. D-Fructose 1,6-bisphosphate <=> Glycerone phosphate + D-Glyceraldehyde 3-phosphate (R01068, EC 4.1.2.13). Catalysed by fructose-bisphosphate aldolase, class II: fbaA (ArtHe_15760).

Further reactions
O-Succinyl-L-homoserine => L-Cystathionine. O-Succinyl-L-homoserine + L-Cysteine <=> L-Cystathionine + Succinate (R03260, EC 2.5.1.48). Catalysed by cystathionine gamma-synthase: ArtHe_10910.
N-Acetyl-L-glutamate => N-Acetyl-L-glutamate 5-phosphate. ATP + N-Acetyl-L-glutamate <=> ADP + N-Acetyl-L-glutamate 5-phosphate (R02649, EC 2.7.2.8). Catalysed by acetylglutamate kinase: argB (ArtHe_03830).
N-Acetyl-L-glutamate 5-phosphate => N-Acetyl-L-glutamate 5-semialdehyde. N-Acetyl-L-glutamate 5-semialdehyde + Orthophosphate + NADP+ <=> N-Acetyl-L-glutamate 5-phosphate + NADPH + H+ (R03443, EC 1.2.1.38). Catalysed by N-acetyl-gamma-glutamyl-phosphate reductase: argC (ArtHe_03820).
2-Dehydro-3-deoxy-D-arabino-heptonate 7-phosphate => 3-Dehydroquinate. 2-Dehydro-3-deoxy-D-arabino-heptonate 7-phosphate <=> 3-Dehydroquinate + Orthophosphate (R03083, EC 4.2.3.4). Catalysed by 3-dehydroquinate synthase: aroB (ArtHe_06820).
3-Dehydroquinate => 3-Dehydroshikimate. 3-Dehydroquinate <=> 3-Dehydroshikimate + H2O (R03084, EC 4.2.1.10). Catalysed by 3-dehydroquinate dehydratase II: aroQ (ArtHe_11825).
Shikimate 3-phosphate => 5-O-(1-Carboxyvinyl)-3-phosphoshikimate. Phosphoenolpyruvate + Shikimate 3-phosphate <=> Orthophosphate + 5-O-(1-Carboxyvinyl)-3-phosphoshikimate (R03460, EC 2.5.1.19). Catalysed by 3-phosphoshikimate 1-carboxyvinyltransferase: aroA (ArtHe_09155).
5-O-(1-Carboxyvinyl)-3-phosphoshikimate => Chorismate. 5-O-(1-Carboxyvinyl)-3-phosphoshikimate <=> Chorismate + Orthophosphate (R01714, EC 4.2.3.5). Catalysed by chorismate synthase: aroC (ArtHe_06830).
Glycerone phosphate <=> D-Glyceraldehyde 3-phosphate. D-Glyceraldehyde 3-phosphate <=> Glycerone phosphate (R01015, EC 5.3.1.1). Catalysed by triosephosphate isomerase (TIM): tpiA (ArtHe_05995).
2-Phospho-D-glycerate <=> Phosphoenolpyruvate. 2-Phospho-D-glycerate <=> Phosphoenolpyruvate + H2O (R00658, EC 4.2.1.11). Catalysed by enolase 1/2/3: eno (ArtHe_02185).
Phosphoenolpyruvate => Pyruvate. ATP + Pyruvate <=> ADP + Phosphoenolpyruvate (R00200, EC 2.7.1.40). Catalysed by pyruvate kinase: pyk (ArtHe_05270).
L-Threonine => 2-Oxobutanoate. L-Threonine <=> 2-Oxobutanoate + Ammonia (R00996, EC 4.3.1.19). Catalysed by threonine dehydratase: ilvA (ArtHe_02265).
L-Methionine => S-Adenosyl-L-methionine. Orthophosphate + Diphosphate + S-Adenosyl-L-methionine <=> ATP + L-Methionine + H2O (R00177, EC 2.5.1.6). Catalysed by S-adenosylmethionine synthetase: metK (ArtHe_06745).
N-(5-Phospho-D-ribosyl)anthranilate <=> 1-(2-Carboxyphenylamino)-1-deoxy-D-ribulose 5-phosphate (R03509, EC 5.3.1.24). Catalysed by phosphoribosyl isomerase A: priA.
Indoleglycerol phosphate => L-Tryptophan. L-Serine + Indoleglycerol phosphate <=> L-Tryptophan + D-Glyceraldehyde 3-phosphate + H2O (R02722, EC 4.2.1.20). Catalysed by tryptophan synthase alpha chain: trpA (ArtHe_05250).
Carbamoyl phosphate + L-Ornithine => L-Citrulline. Carbamoyl phosphate + L-Ornithine <=> Orthophosphate + L-Citrulline (R01398, EC 2.1.3.3). Catalysed by ornithine carbamoyltransferase: argF (ArtHe_03840).
(R)-2-Methylmalate => 2-Methylmaleate. (R)-2-Methylmalate <=> 2-Methylmaleate + H2O (R03896, EC 4.2.1.35). Catalysed by 3-isopropylmalate/(R)-2-methylmalate dehydratase large subunit: leuC (ArtHe_08430); 3-isopropylmalate/(R)-2-methylmalate dehydratase small subunit: leuD (ArtHe_08425).
2-Methylmaleate => D-erythro-3-Methylmalate. 2-Methylmaleate + H2O <=> D-erythro-3-Methylmalate (R03898, EC 4.2.1.35). Catalysed by 3-isopropylmalate/(R)-2-methylmalate dehydratase large subunit: leuC; 3-isopropylmalate/(R)-2-methylmalate dehydratase small subunit: leuD.
Prephenate => Phenylpyruvate. Prephenate <=> Phenylpyruvate + H2O + CO2 (R01373, EC 4.2.1.51). Catalysed by prephenate dehydratase: pheA (ArtHe_15295).
Phenylpyruvate => L-Phenylalanine. L-Phenylalanine + 2-Oxoglutarate <=> Phenylpyruvate + L-Glutamate (R00694, EC 2.6.1.1). Catalysed by aspartate aminotransferase: ArtHe_03500.
3-(4-Hydroxyphenyl)pyruvate => L-Tyrosine. L-Tyrosine + 2-Oxoglutarate <=> 3-(4-Hydroxyphenyl)pyruvate + L-Glutamate (R00734, EC 2.6.1.1). Catalysed by aspartate aminotransferase: ArtHe_03500.
L-Arogenate => L-Phenylalanine. L-Arogenate <=> L-Phenylalanine + H2O + CO2 (R00691, EC 4.2.1.51). Catalysed by prephenate dehydratase: pheA.
Pyruvate => Oxaloacetate. ATP + Pyruvate + HCO3- <=> ADP + Orthophosphate + Oxaloacetate (R00344, EC 6.4.1.1). Catalysed by pyruvate carboxylase: ArtHe_04295.
3-Methyl-2-oxobutanoic acid => alpha-Isopropylmalate. alpha-Isopropylmalate + CoA <=> Acetyl-CoA + 3-Methyl-2-oxobutanoic acid + H2O (R01213, EC 2.3.3.13). Catalysed by 2-isopropylmalate synthase: leuA (ArtHe_06570).
alpha-Isopropylmalate => (2R,3S)-3-Isopropylmalate. (2R,3S)-3-Isopropylmalate <=> alpha-Isopropylmalate (R10170, EC 4.2.1.33). Catalysed by 3-isopropylmalate/(R)-2-methylmalate dehydratase large subunit: leuC; 3-isopropylmalate/(R)-2-methylmalate dehydratase small subunit: leuD.
L-Aspartate <=> Oxaloacetate. L-Aspartate + 2-Oxoglutarate <=> Oxaloacetate + L-Glutamate (R00355, EC 2.6.1.1). Catalysed by aspartate aminotransferase: ArtHe_03500.
L-Glutamine => L-Glutamate. 2 L-Glutamate + NADP+ <=> L-Glutamine + 2-Oxoglutarate + NADPH + H+ (R00114, EC 1.4.1.13). Catalysed by glutamate synthase (NADPH) large chain: gltB (ArtHe_05260).
Glycine <=> L-Serine. 5,10-Methylenetetrahydrofolate + Glycine + H2O <=> Tetrahydrofolate + L-Serine (R00945, EC 2.1.2.1). Catalysed by glycine hydroxymethyltransferase: ArtHe_02040.
L-Serine => Pyruvate. L-Serine <=> Pyruvate + Ammonia (R00220, EC 4.3.1.19). Catalysed by threonine dehydratase: ilvA.
2-Oxoglutarate <=> L-Glutamate. L-Alanine + 2-Oxoglutarate <=> Pyruvate + L-Glutamate (R00258, EC 2.6.1.2). Catalysed by alanine-synthesizing transaminase: ArtHe_10080.
(S)-1-Pyrroline-5-carboxylate => L-Proline. L-Proline + NAD+ <=> (S)-1-Pyrroline-5-carboxylate + NADH + H+ (R01248, EC 1.5.1.2). Catalysed by pyrroline-5-carboxylate reductase: proC.
O-Phospho-L-serine => L-Cysteine. O-Phospho-L-serine + Hydrogen sulfide <=> L-Cysteine + Orthophosphate (R07274, EC 2.5.1.47). Catalysed by cysteine synthase: cysK.
L-Histidinol => L-Histidine. L-Histidinol + 2 NAD+ + H2O <=> L-Histidine + 2 NADH + 2 H+ (R01158, EC 1.1.1.23). Catalysed by histidinol dehydrogenase: hisD.
L-Leucine <=> 4-Methyl-2-oxopentanoate. L-Leucine + 2-Oxoglutarate <=> 4-Methyl-2-oxopentanoate + L-Glutamate (R01090, EC 2.6.1.42). Catalysed by branched-chain amino acid aminotransferase: ArtHe_08515.

Modules complete in this genome
Valine/isoleucine biosynthesis, pyruvate => valine / 2-oxobutanoate => isoleucine (M00019)
Serine biosynthesis, glycerate-3P => serine (M00020)
Cysteine biosynthesis, serine => cysteine (M00021)
Histidine biosynthesis, PRPP => histidine (M00026)
Ornithine biosynthesis, glutamate => ornithine (M00028)
Glycolysis, core module involving three-carbon compounds (M00002)
Pentose phosphate pathway, non-oxidative phase, fructose-6P => ribose-5P (M00007)
Proline biosynthesis, glutamate => proline (M00015)
Lysine biosynthesis, succinyl-DAP pathway, aspartate => lysine (M00016)
Isoleucine biosynthesis, threonine => 2-oxobutanoate => isoleucine (M00570)
Leucine biosynthesis, 2-oxoisovalerate => 2-oxoisocaproate (M00432)
